One subsystem of AGORA 1.03 Methylobacterium mesophilicum SR1.6/6, a genome-scale metabolic model of Methylobacterium mesophilicum SR1.6/6: 5 reactions and 19 genes.

- 4 H+ [cytosol] + 0.5 O2 [cytosol] + Ubiquinol-8 [cytosol] -> H2O [cytosol] + 4 H+ [extracellular space] + Ubiquinone-8 [cytosol]. Cytochrome Cbb3 oxidase (Ubiquinol), encoded by (908290.3.peg.1513 and 908290.3.peg.1514 and 908290.3.peg.1515 and 908290.3.peg.1516) or (908290.3.peg.4233 and 908290.3.peg.4234 and 908290.3.peg.4235 and 908290.3.peg.4236).
- 2 Ferrocytochrome C + 2 H+ + 0.5 O2 -> 2 Ferricytochrome c + H2O in the cytosol. cytochrome-c oxidase (2 protons), encoded by (g.32388.CDS.2339 or g.32388.CDS.3821 or g.32388.CDS.596) or (g.32388.CDS.2731 or g.32388.CDS.3500 or g.32388.CDS.73) or g.32388.CDS.2492 or (g.32388.CDS.512 or g.32388.CDS.3555 or g.32388.CDS.2366).
- 2 Ferrocytochrome C [cytosol] + 6 H+ [cytosol] + 0.5 O2 [cytosol] -> 2 Ferricytochrome c [cytosol] + H2O [cytosol] + 4 H+ [extracellular space]. cytochrome-c oxidase (H+/e- = 2) (EC 1.9.3.1), encoded by (g.32388.CDS.512 or g.32388.CDS.3555 or g.32388.CDS.2366) and (g.32388.CDS.2731 or g.32388.CDS.3500 or g.32388.CDS.73) and (g.32388.CDS.3821 or g.32388.CDS.596 or g.32388.CDS.2339) and unknown gene.
- 4 H+ [cytosol] + Menaquinol 8 [cytosol] + 0.5 O2 [cytosol] -> H2O [cytosol] + 4 H+ [extracellular space] + Menaquinone 8 [cytosol]. Cytochrome oxidase, proton pump (Menaquinol), encoded by (908290.3.peg.1513 and 908290.3.peg.1514 and 908290.3.peg.1515 and 908290.3.peg.1516) or (908290.3.peg.4233 and 908290.3.peg.4234 and 908290.3.peg.4235 and 908290.3.peg.4236).
- H2O + Diphosphate -> H+ + 2 phosphate in the cytosol. Inorganic Diphosphatase (EC 3.6.1.1), encoded by g.32388.CDS.5717.

Subsystem: Oxidative phosphorylation